Respiration in Klebsiella pneumoniae subsp pneumoniae ST258 K26BO
Subsystem of AGORA2 Klebsiella pneumoniae subsp pneumoniae ST258 K26BO, a genome-scale metabolic model of Klebsiella pneumoniae subsp pneumoniae ST258 K26BO, version 2.01. It holds 29 reactions and 19 genes.
Reactions are grouped by the subsystem they have in other AGORA2 strains.

1. ATP synthase (four protons for one ATP), periplasmatic
   ADP [cytoplasm] + 4 H+ [periplasm] + phosphate [cytoplasm] => ATP [cytoplasm] + H2O [cytoplasm] + 3 H+ [cytoplasm]

2. cytochrome oxidase bd (ubiquinol-8: 2 protons), periplasmatic
   2 H+ [cytoplasm] + 0.5 O2 [cytoplasm] + Ubiquinol-8 [cytoplasm] => H2O [cytoplasm] + 2 H+ [periplasm] + Ubiquinone-8 [cytoplasm]

3. formate dehydrogenase (quinone-8: 2 protons), periplasmatic
   Formate [cytoplasm] + 3 H+ [cytoplasm] + Ubiquinone-8 [cytoplasm] => CO2 [cytoplasm] + 2 H+ [periplasm] + Ubiquinol-8 [cytoplasm]

4. FMNH2-dependent monooxygenase, EC 1.14.14.5
   Reduced FMN + Isethionic acid + O2 => FMN + glycolaldehyde + H2O + H+ + Sulfite  (cytoplasm)
   Genes: BN426_RS20795 or WP_002898293.1 or WP_032458243.1 or BN426_RS25635 or WP_002915347.1 or BN426_RS17330

5. FMNH2-dependent monooxygenase (methanesulfonate), EC 1.14.14.34, 1.14.14.5, 1.14.14.
   Reduced FMN + methanesulfonate + O2 => formaldehyde + FMN + H2O + H+ + Sulfite  (cytoplasm)
   Genes: BN426_RS20795 or WP_002898293.1 or WP_032458243.1 or BN426_RS25635 or WP_002915347.1 or BN426_RS17330

6. FMNH2-dependent monooxygenase (ethanesulfonate)
   ethanesulfonate + Reduced FMN + O2 => Acetaldehyde + FMN + H2O + H+ + Sulfite  (cytoplasm)
   Genes: BN426_RS25635 or WP_002915347.1 or BN426_RS17330 or BN426_RS20795 or WP_002898293.1 or WP_032458243.1

7. FMNH2-dependent monooxygenase (butanesulfonate), EC 1.14.14.5
   butanesulfonate + Reduced FMN + O2 => Butanal + FMN + H2O + H+ + Sulfite  (cytoplasm)
   Genes: WP_032458243.1 or BN426_RS20795 or WP_002898293.1 or BN426_RS17330 or WP_002915347.1 or BN426_RS25635

8. FMN-dependent monooxygenase (hexanesulfonate)
   Reduced FMN + hexanesulfonate + O2 => FMN + H2O + H+ + hexanal + Sulfite  (cytoplasm)
   Genes: BN426_RS17330 or WP_002915347.1 or BN426_RS25635 or WP_032458243.1 or BN426_RS20795 or WP_002898293.1

9. FMNH2-dependent monooxygenase (sulfoacetate)
   Reduced FMN + O2 + sulfoacetate => FMN + glyoxylate + H2O + H+ + Sulfite  (cytoplasm)
   Genes: BN426_RS25635 or WP_002915347.1 or BN426_RS17330 or WP_002898293.1 or BN426_RS20795 or WP_032458243.1

10. Fe2 NAD oxidoreductase
   2 Fe2+ + H+ + NAD+ <=> 2 Fe3+ + NADH  (cytoplasm)
   Genes: BN426_RS19560

11. flavin reductase (NAD), EC 1.5.1.36, 1.5.1.41
   H+ + NADH + Riboflavin => NAD+ + Reduced riboflavin  (cytoplasm)
   Genes: BN426_RS00840

12. ferredoxin oxidoreductase, EC 1.18.1.2
   Reduced ferredoxin + NADP+ <=> Oxidized ferredoxin + H+ + NADPH  (cytoplasm)
   Genes: BN426_RS14240 or WP_002898475.1 or WP_002922904.1

13. hydrogenase (ubiquinone-8: 2 protons), periplasmatic
   Hydrogen [cytoplasm] + 2 H+ [cytoplasm] + Ubiquinone-8 [cytoplasm] => 2 H+ [periplasm] + Ubiquinol-8 [cytoplasm]

14. NADH dehydrogenase (ubiquinone-8 ), EC 1.6.5.3
   H+ + NADH + Ubiquinone-8 => NAD+ + Ubiquinol-8  (cytoplasm)
   Genes: BN426_RS07085 or WP_002900778.1

15. NADH dehydrogenase (ubiquinone-8 & 3.5 protons), periplasmatic
   4.5 H+ [cytoplasm] + NADH [cytoplasm] + Ubiquinone-8 [cytoplasm] => 3.5 H+ [periplasm] + NAD+ [cytoplasm] + Ubiquinol-8 [cytoplasm]

16. Nitrate reductase (Ubiquinol-8), periplasmatic
   2 H+ [cytoplasm] + Nitrate [cytoplasm] + Ubiquinol-8 [cytoplasm] => H2O [cytoplasm] + 2 H+ [periplasm] + Nitrite [cytoplasm] + Ubiquinone-8 [cytoplasm]

17. nitrite Reductase (NADH), EC 1.7.1.15
   5 H+ + 3 NADH + Nitrite => 2 H2O + 3 NAD+ + Ammonium  (cytoplasm)
   Genes: unknown gene and BN426_RS08345 and BN426_RS08350

18. Nitrite reductase (NADP), EC 1.7.1.4
   5 H+ + 3 NADPH + Nitrite => 2 H2O + 3 NADP+ + Ammonium  (cytoplasm)
   Genes: BN426_RS08350 or BN426_RS08345

19. sn-glycerol 3-phosphate:quinone oxidoreductase
   Glycerol 3-phosphate + Chinone <=> Dihydroxyacetone phosphate + Hydroquinone  (cytoplasm)
   Genes: WP_002920554.1

20. cytochrome oxidase bd (menaquinol-8: 2 protons), periplasmatic
   2 H+ [cytoplasm] + Menaquinol 8 [cytoplasm] + 0.5 O2 [cytoplasm] => H2O [cytoplasm] + 2 H+ [periplasm] + Menaquinone 8 [cytoplasm]

21. NADH dehydrogenase (menaquinone-8 & 0 protons), EC 1.6.5.3
   H+ + Menaquinone 8 + NADH => Menaquinol 8 + NAD+  (cytoplasm)
   Genes: BN426_RS07085 or WP_002900778.1

22. Dimethyl sulfoxide reductase (Menaquinol 8), EC 1.8.5.3
   Dimethyl sulfoxide + Menaquinol 8 => Dimethyl sulfide + H2O + Menaquinone 8  (cytoplasm)
   Genes: (BN426_RS20990 or BN426_RS20985) and BN426_RS21000 and unknown gene

23. NADH dehydrogenase (menaquinone-8 & 2 protons), periplasmatic
   3 H+ [cytoplasm] + Menaquinone 8 [cytoplasm] + NADH [cytoplasm] => 2 H+ [periplasm] + Menaquinol 8 [cytoplasm] + NAD+ [cytoplasm]

24. Nitrate reductase (Menaquinol-8), periplasmatic
   2 H+ [cytoplasm] + Menaquinol 8 [cytoplasm] + Nitrate [cytoplasm] => H2O [cytoplasm] + 2 H+ [periplasm] + Menaquinone 8 [cytoplasm] + Nitrite [cytoplasm]

25. Trimethylamine N-oxide reductase (menaquinol 8), EC 1.6.6.9
   H+ + Menaquinol 8 + Trimethylamine N-oxide => H2O + Menaquinone 8 + trimethylamine  (cytoplasm)
   Genes: (BN426_RS20990 or BN426_RS20985) and unknown gene and BN426_RS21000

26. Dimethyl sulfoxide reductase (Demethylmenaquinol 8), EC 1.8.5.3
   2-Demethylmenaquinol 8 + Dimethyl sulfoxide => 2-Demethylmenaquinone 8 + Dimethyl sulfide + H2O  (cytoplasm)
   Genes: unknown gene and BN426_RS21000 and (BN426_RS20990 or BN426_RS20985)

27. NADH dehydrogenase (demethylmenaquinone-8 & 2.8 protons), periplasmatic
   2-Demethylmenaquinone 8 [cytoplasm] + 3.8 H+ [cytoplasm] + NADH [cytoplasm] => 2-Demethylmenaquinol 8 [cytoplasm] + 2.8 H+ [periplasm] + NAD+ [cytoplasm]

28. Trimethylamine N-oxide reductase (demethylmenaquinol 8), EC 1.6.6.9
   2-Demethylmenaquinol 8 + H+ + Trimethylamine N-oxide => 2-Demethylmenaquinone 8 + H2O + trimethylamine  (cytoplasm)
   Genes: BN426_RS21000 and unknown gene and (BN426_RS20985 or BN426_RS20990)

29. NADH dehydrogenase (demethylmenaquinone-8 & 0 protons), EC 1.6.5.3
   2-Demethylmenaquinone 8 + H+ + NADH => 2-Demethylmenaquinol 8 + NAD+  (cytoplasm)
   Genes: WP_002900778.1 or BN426_RS07085